A KEGG organism pathway
Organism: Phocoena phocoena (harbor porpoise) (Eukaryotes > Animals > Mammals > Artiodactyla)
Genes are placed on KEGG's reference pathway by orthology. The organism may not use every step.
Only part of this genome's gene assignments is listed here. (part 3 of 3)

## Further reactions
Glutaryl-CoA <=> Crotonoyl-CoA. Glutaryl-CoA + Electron-transferring flavoprotein <=> Crotonoyl-CoA + Reduced electron-transferring flavoprotein + CO2 (R02488, EC 1.3.8.6). Catalysed by glutaryl-CoA dehydrogenase: GCDH (136121377).
L-2-Aminoadipate 6-semialdehyde <=> N6-(L-1,3-Dicarboxypropyl)-L-lysine. N6-(L-1,3-Dicarboxypropyl)-L-lysine + NAD+ + H2O <=> L-Glutamate + L-2-Aminoadipate 6-semialdehyde + NADH + H+ (R02313, EC 1.5.1.9). Catalysed by alpha-aminoadipic semialdehyde synthase: AASS (136127867).
N6-(L-1,3-Dicarboxypropyl)-L-lysine <=> L-Lysine. N6-(L-1,3-Dicarboxypropyl)-L-lysine + NADP+ + H2O <=> L-Lysine + 2-Oxoglutarate + NADPH + H+ (R00716, EC 1.5.1.8). Catalysed by alpha-aminoadipic semialdehyde synthase: AASS.
L-2-Aminoadipate <=> L-2-Aminoadipate 6-semialdehyde. L-2-Aminoadipate 6-semialdehyde + NAD+ + H2O <=> L-2-Aminoadipate + NADH + H+ (R03102, EC 1.2.1.31). Catalysed by aldehyde dehydrogenase family 7 member A1: ALDH7A1.
L-2-Aminoadipate <=> L-2-Aminoadipate 6-semialdehyde. L-2-Aminoadipate 6-semialdehyde + NADP+ + H2O <=> L-2-Aminoadipate + NADPH + H+ (R03103, EC 1.2.1.31). Catalysed by aldehyde dehydrogenase family 7 member A1: ALDH7A1.
Cephalosporin C <=> (7R)-7-(5-Carboxy-5-oxopentanoyl)aminocephalosporinate. Cephalosporin C + H2O + Oxygen <=> (7R)-7-(5-Carboxy-5-oxopentanoyl)aminocephalosporinate + Ammonia + Hydrogen peroxide (R07400, EC 1.4.3.3). Catalysed by D-amino-acid oxidase: DAO (136132897).
L-Arginine <=> Urea + L-Ornithine. L-Arginine + H2O <=> L-Ornithine + Urea (R00551, EC 3.5.3.1). Catalysed by arginase: ARG1 (136131783), ARG2 (136142298).
L-Arginine <=> L-Citrulline. 2 L-Arginine + 4 Oxygen + 3 NADPH + 3 H+ <=> 2 Nitric oxide + 2 L-Citrulline + 3 NADP+ + 4 H2O (R00557, EC 1.14.13.39). Catalysed by nitric-oxide synthase, brain: NOS1 (136132643); nitric-oxide synthase, inducible: NOS2 (136138061); nitric-oxide synthase, endothelial: NOS3 (136127814).
L-Arginine <=> Agmatine. L-Arginine <=> Agmatine + CO2 (R00566, EC 4.1.1.19). Catalysed by arginine decarboxylase: AZIN2 (136139651).
Propanoyl-CoA <=> (S)-Methylmalonyl-CoA. ATP + Propanoyl-CoA + HCO3- <=> ADP + Orthophosphate + (S)-Methylmalonyl-CoA (R01859, EC 6.4.1.3). Catalysed by propionyl-CoA carboxylase alpha subunit: PCCA (136137448); propionyl-CoA carboxylase beta subunit: PCCB (136122949).
Isocitrate <=> 2-Oxoglutarate. Isocitrate + NAD+ <=> 2-Oxoglutarate + CO2 + NADH + H+ (R00709, EC 1.1.1.41). Catalysed by isocitrate dehydrogenase (NAD+): IDH3A (136119242), 136126422, IDH3B (136134765), IDH3G (136143065).
Isocitrate <=> Oxalosuccinate. Isocitrate + NADP+ <=> Oxalosuccinate + NADPH + H+ (R01899, EC 1.1.1.42). Catalysed by isocitrate dehydrogenase: IDH2 (136119439), IDH1 (136126035).
Oxalosuccinate <=> 2-Oxoglutarate. Oxalosuccinate <=> 2-Oxoglutarate + CO2 (R00268, EC 1.1.1.42). Catalysed by isocitrate dehydrogenase: IDH2, IDH1.
(S)-Malate <=> Fumarate. (S)-Malate <=> Fumarate + H2O (R01082, EC 4.2.1.2). Catalysed by fumarate hydratase, class II: FH (136122840).
D-Glucose 1-phosphate <=> alpha-D-Glucose 6-phosphate (R00959, EC 5.4.2.2). Catalysed by phosphoglucomutase: PGM1 (136130005); phosphoglucomutase / phosphopentomutase: PGM2 (136123313).
alpha-D-Glucose 6-phosphate <=> beta-D-Glucose 6-phosphate (R02739, EC 5.3.1.9). Catalysed by glucose-6-phosphate isomerase: GPI (136140893).
beta-D-Glucose 6-phosphate <=> D-Glucono-1,5-lactone 6-phosphate. beta-D-Glucose 6-phosphate + NADP+ <=> D-Glucono-1,5-lactone 6-phosphate + NADPH + H+ (R02736, EC 1.1.1.363, 1.1.1.49). Catalysed by glucose-6-phosphate 1-dehydrogenase: G6PD (136141982); hexose-6-phosphate dehydrogenase: H6PD (136136236).
D-Glucono-1,5-lactone 6-phosphate <=> 6-Phospho-D-gluconate. D-Glucono-1,5-lactone 6-phosphate + H2O <=> 6-Phospho-D-gluconate (R02035, EC 3.1.1.31). Catalysed by 6-phosphogluconolactonase: PGLS (136121315); hexose-6-phosphate dehydrogenase: H6PD.
6-Phospho-D-gluconate <=> D-Ribulose 5-phosphate. 6-Phospho-D-gluconate + NADP+ <=> D-Ribulose 5-phosphate + CO2 + NADPH + H+ (R01528, EC 1.1.1.44). Catalysed by 6-phosphogluconate dehydrogenase: PGD (136131331).
6-Phospho-D-gluconate <=> D-Ribulose 5-phosphate. 6-Phospho-D-gluconate + NAD+ <=> D-Ribulose 5-phosphate + CO2 + NADH + H+ (R10221, EC 1.1.1.343). Catalysed by 6-phosphogluconate dehydrogenase: PGD.
beta-D-Glucose 6-phosphate <=> D-Glucono-1,5-lactone 6-phosphate. beta-D-Glucose 6-phosphate + NAD+ <=> D-Glucono-1,5-lactone 6-phosphate + NADH + H+ (R10907, EC 1.1.1.363). Catalysed by glucose-6-phosphate 1-dehydrogenase: G6PD.
alpha-D-Glucose 6-phosphate <=> beta-D-Fructose 6-phosphate (R02740, EC 5.3.1.9). Catalysed by glucose-6-phosphate isomerase: GPI.
alpha-D-Glucose 6-phosphate <=> D-Fructose 6-phosphate (R13199, EC 5.3.1.9). Catalysed by glucose-6-phosphate isomerase: GPI.
D-Glucose 1-phosphate <=> D-Glucose 6-phosphate (R08639, EC 5.4.2.2). Catalysed by phosphoglucomutase: PGM1.
D-Glucose 6-phosphate <=> D-Glucose. ATP + D-Glucose <=> ADP + D-Glucose 6-phosphate (R00299, EC 2.7.1.1, 2.7.1.2). Catalysed by hexokinase: HK3 (136121465), HK2 (136133864), HKDC1 (136136466), HK1 (136136467); glucokinase: GCK (136128127).
D-Glucono-1,5-lactone <=> D-Gluconic acid. D-Glucono-1,5-lactone + H2O <=> D-Gluconic acid (R01519, EC 3.1.1.17). Catalysed by gluconolactonase: RGN (136142664).
D-Gluconic acid <=> 6-Phospho-D-gluconate. ATP + D-Gluconic acid <=> ADP + 6-Phospho-D-gluconate (R01737, EC 2.7.1.12). Catalysed by gluconokinase: IDNK (136124872).
D-Glucose 6-phosphate <=> D-Glucose. D-Glucose 6-phosphate + H2O <=> D-Glucose + Orthophosphate (R00303, EC 3.1.3.9). Catalysed by glucose-6-phosphatase: G6PC2 (136126056), G6PC1 (136138496), G6PC3 (136138660).
D-Glucose 6-phosphate <=> D-Fructose 6-phosphate (R00771, EC 5.3.1.9). Catalysed by glucose-6-phosphate isomerase: GPI.
D-Glucose 6-phosphate <=> 1D-myo-Inositol 3-phosphate (R07324, EC 5.5.1.4). Catalysed by myo-inositol-1-phosphate synthase: ISYNA1 (136120064).
1D-myo-Inositol 3-phosphate <=> myo-Inositol. 1D-myo-Inositol 3-phosphate + H2O <=> myo-Inositol + Orthophosphate (R01187, EC 3.1.3.25). Catalysed by myo-inositol-1(or 4)-monophosphatase: IMPA2 (136133218), 136134043, IMPA1 (136136957).
Starch <=> D-Glucose 1-phosphate. Starch + Orthophosphate <=> Amylose + D-Glucose 1-phosphate (R02111, EC 2.4.1.1). Catalysed by glycogen phosphorylase: PYGL (136118091), PYGM (136126281), PYGB (136135019); glycogen debranching enzyme: AGL (136130596).
Starch <=> Maltose + Dextrin. Starch <=> Dextrin + Maltose (R02112, EC 3.2.1.1). Catalysed by alpha-amylase: 136138746.
Maltodextrin <=> Maltose. Maltodextrin + H2O <=> Maltose (R11262, EC 3.2.1.1). Catalysed by alpha-amylase: 136138746.
Succinate <=> Succinyl-CoA. GTP + Succinate + CoA <=> GDP + Orthophosphate + Succinyl-CoA (R00432, EC 6.2.1.4). Catalysed by succinyl-CoA synthetase alpha subunit: SUCLG1 (136133471); succinyl-CoA synthetase beta subunit: SUCLG2 (136128713), SUCLA2 (136137460).
Succinate <=> Succinyl-CoA. ITP + Succinate + CoA <=> IDP + Orthophosphate + Succinyl-CoA (R00727, EC 6.2.1.4). Catalysed by succinyl-CoA synthetase alpha subunit: SUCLG1; succinyl-CoA synthetase beta subunit: SUCLG2, SUCLA2.
Succinate <=> Fumarate. Quinone + Succinate <=> Hydroquinone + Fumarate (R02164, EC 1.3.5.1). Catalysed by succinate dehydrogenase (ubiquinone) flavoprotein subunit: SDHA (136120864); succinate dehydrogenase (ubiquinone) iron-sulfur subunit: SDHB (136119929); succinate dehydrogenase (ubiquinone) cytochrome b560 subunit: SDHC (136122937); succinate dehydrogenase (ubiquinone) membrane anchor subunit: SDHD (136126303).
L-Threonine <=> Glycine. L-Threonine <=> Glycine + Acetaldehyde (R00751, EC 4.1.2.48). Catalysed by threonine aldolase: 136138430.
L-Threonine <=> 2-Oxobutanoate. L-Threonine <=> 2-Oxobutanoate + Ammonia (R00996, EC 4.3.1.19). Catalysed by L-serine/L-threonine ammonia-lyase: SDSL, SDS.
Fe-coproporphyrin III <=> Coproporphyrin III. Fe-coproporphyrin III + 2 H+ <=> Coproporphyrin III + Fe2+ (R11329, EC 4.99.1.9). Catalysed by protoporphyrin/coproporphyrin ferrochelatase: FECH.
Aminofructose 6-phosphate <=> Iminoerythrose 4-phosphate. Aminofructose 6-phosphate + D-Ribose 5-phosphate <=> Iminoerythrose 4-phosphate + Sedoheptulose 7-phosphate (R06590, EC 2.2.1.1). Catalysed by transketolase: TKTL2, TKT, TKTL1.
Cadaverine <=> 5-Aminopentanal. Cadaverine + H2O + Oxygen <=> 5-Aminopentanal + Ammonia + Hydrogen peroxide (R06740, EC 1.4.3.21). Catalysed by primary-amine oxidase: AOC3, AOC2.
AMP <=> ADP. ADP + H2O <=> AMP + Orthophosphate (R00122, EC 3.6.1.5). Catalysed by apyrase: ENTPD8, ENTPD3, ENTPD1.
AMP <=> ADP. ATP + AMP <=> 2 ADP (R00127, EC 2.7.4.3). Catalysed by adenylate kinase: AK7 (136118757), 136120433, AK5 (136120997), AK2 (136121259), AK4 (136123096), AK1 (136124378), AK8 (136124564); adenylate kinase: AK6 (136120081), 136125044; adenylate/nucleoside-diphosphate kinase: AK9.
AMP <=> IMP. AMP + H2O <=> IMP + Ammonia (R00181, EC 3.5.4.6). Catalysed by AMP deaminase: AMPD2 (136117909), AMPD1 (136118768), AMPD3 (136126333).
IMP <=> 1-(5'-Phosphoribosyl)-5-formamido-4-imidazolecarboxamide. IMP + H2O <=> 1-(5'-Phosphoribosyl)-5-formamido-4-imidazolecarboxamide (R01127, EC 3.5.4.10). Catalysed by phosphoribosylaminoimidazolecarboxamide formyltransferase / IMP cyclohydrolase: ATIC (136125641).
IMP <=> Xanthosine 5'-phosphate. IMP + NAD+ + H2O <=> Xanthosine 5'-phosphate + NADH + H+ (R01130, EC 1.1.1.205). Catalysed by IMP dehydrogenase: 136122038, IMPDH1 (136127808), IMPDH2 (136128736).
Xanthosine 5'-phosphate <=> Xanthine. Xanthosine 5'-phosphate + Diphosphate <=> Xanthine + 5-Phospho-alpha-D-ribose 1-diphosphate (R02142, EC 2.4.2.8). Catalysed by hypoxanthine phosphoribosyltransferase: 136125510, HPRT1 (136142900).
Xanthosine 5'-phosphate <=> Xanthosine. Xanthosine 5'-phosphate + H2O <=> Xanthosine + Orthophosphate (R02719, EC 3.1.3.5). Catalysed by 5'-nucleotidase: NT5C1A (136124632), NT5C1B (136133654), NT5DC4 (136134160), NT5C2 (136135884), NT5C (136138393), NT5M (136139198); 5'-nucleotidase: NT5E (136131810).
Xanthosine <=> Xanthine. Xanthosine + Orthophosphate <=> Xanthine + alpha-D-Ribose 1-phosphate (R02297, EC 2.4.2.1). Catalysed by purine-nucleoside phosphorylase: PNP (136118297).
AMP <=> ADP. Nucleoside triphosphate + AMP <=> NDP + ADP (R00333, EC 2.7.4.10). Catalysed by nucleoside-triphosphate--adenylate kinase: AK3 (136124356).
L-Asparagine <=> L-Aspartate. L-Asparagine + H2O <=> L-Aspartate + Ammonia (R00485, EC 3.5.1.1). Catalysed by L-asparaginase / beta-aspartyl-peptidase: ASRGL1 (136126859).
Sulfate <=> Adenylyl sulfate. ATP + Sulfate <=> Diphosphate + Adenylyl sulfate (R00529, EC 2.7.7.4). Catalysed by 3'-phosphoadenosine 5'-phosphosulfate synthase: PAPSS1 (136123079), PAPSS2 (136135937).
L-Asparagine <=> L-Aspartate. ATP + L-Aspartate + L-Glutamine + H2O <=> AMP + Diphosphate + L-Asparagine + L-Glutamate (R00578, EC 6.3.5.4). Catalysed by asparagine synthase (glutamine-hydrolysing): ASNS (136127827).
N-Acetylornithine <=> L-Ornithine. N-Acetylornithine + H2O <=> Acetate + L-Ornithine (R00669, EC 3.5.1.14). Catalysed by aminoacylase: ACY1 (136129844).
Ethanol <=> Acetaldehyde. Ethanol + NADP+ <=> Acetaldehyde + NADPH + H+ (R00746, EC 1.1.1.2). Catalysed by alcohol dehydrogenase (NADP+): AKR1A1 (136122674).
Ethanol <=> Acetaldehyde. Ethanol + NAD+ <=> Acetaldehyde + NADH + H+ (R00754, EC 1.1.1.1). Catalysed by S-(hydroxymethyl)glutathione dehydrogenase / alcohol dehydrogenase: ADH5 (136123566), 136128022.
5-Phosphoribosylamine <=> 5-Phospho-alpha-D-ribose 1-diphosphate. 5-Phosphoribosylamine + Diphosphate + L-Glutamate <=> L-Glutamine + 5-Phospho-alpha-D-ribose 1-diphosphate + H2O (R01072, EC 2.4.2.14). Catalysed by amidophosphoribosyltransferase: PPAT (136123333).
L-Leucine <=> 4-Methyl-2-oxopentanoate. L-Leucine + 2-Oxoglutarate <=> 4-Methyl-2-oxopentanoate + L-Glutamate (R01090, EC 2.6.1.42). Catalysed by branched-chain amino acid aminotransferase: BCAT1, BCAT2.
Butanoyl-CoA <=> Crotonoyl-CoA. Butanoyl-CoA + FAD <=> FADH2 + Crotonoyl-CoA (R01175, EC 1.3.3.6, 1.3.8.1, 1.3.8.7). Catalysed by acyl-CoA oxidase: ACOX3, ACOX1; butyryl-CoA dehydrogenase: ACADS (136132909); acyl-CoA dehydrogenase: ACADM (136121785); short-chain 2-methylacyl-CoA dehydrogenase: ACADSB (136136379).
alpha-D-Glucose <=> beta-D-Glucose (R01602, EC 5.1.3.3). Catalysed by aldose 1-epimerase: GALM (136133701).
beta-D-Glucose <=> beta-D-Glucose 6-phosphate. ATP + beta-D-Glucose <=> ADP + beta-D-Glucose 6-phosphate (R01600, EC 2.7.1.1, 2.7.1.2). Catalysed by hexokinase: HK3, HK2, HKDC1, HK1; glucokinase: GCK.
beta-D-Glucose <=> beta-D-Glucose 6-phosphate. beta-D-Glucose + ADP <=> beta-D-Glucose 6-phosphate + AMP (R09086, EC 2.7.1.147). Catalysed by ADP-dependent glucokinase: ADPGK (136118495).
alpha-D-Glucose <=> alpha-D-Glucose 6-phosphate. ATP + alpha-D-Glucose <=> ADP + alpha-D-Glucose 6-phosphate (R01786, EC 2.7.1.1, 2.7.1.2). Catalysed by hexokinase: HK3, HK2, HKDC1, HK1; glucokinase: GCK.
(S)-3-Hydroxybutanoyl-CoA <=> Acetoacetyl-CoA. (S)-3-Hydroxybutanoyl-CoA + NAD+ <=> Acetoacetyl-CoA + NADH + H+ (R01975, EC 1.1.1.35). Catalysed by 3-hydroxyacyl-CoA dehydrogenase: HADH (136123311); enoyl-CoA hydratase / 3-hydroxyacyl-CoA dehydrogenase / 3,2-trans-enoyl-CoA isomerase: EHHADH (136122471).
2-Hexaprenyl-3-methyl-5-hydroxy-6-methoxy-1,4-benzoquinone <=> Ubiquinone-6. 2-Hexaprenyl-3-methyl-5-hydroxy-6-methoxy-1,4-benzoquinone + S-Adenosyl-L-methionine <=> Ubiquinone-6 + S-Adenosyl-L-homocysteine (R02175, EC 2.1.1.64). Catalysed by polyprenyldihydroxybenzoate methyltransferase / 3-demethylubiquinol 3-O-methyltransferase: COQ3.
Bilirubin <=> Bilirubin beta-diglucuronide. 2 UDP-glucuronate + Bilirubin <=> 2 UDP + Bilirubin beta-diglucuronide (R02389, EC 2.4.1.17). Catalysed by glucuronosyltransferase: 136123163, 136123166, 136123406, 136125829.
Bilirubin beta-diglucuronide <=> D-Urobilinogen. Bilirubin beta-diglucuronide + 2 H2O + 3 Reduced acceptor <=> D-Urobilinogen + 2 D-Glucuronate + 3 Acceptor (R04979, EC 3.2.1.31). Catalysed by beta-glucuronidase: GUSB (136134466).
Bilirubin <=> Biliverdin. Bilirubin + NAD+ <=> Biliverdin + NADH + H+ (R02391, EC 1.3.1.24). Catalysed by biliverdin reductase: BLVRA (136128205); biliverdin reductase / flavin reductase: BLVRB (136141127).
Bilirubin <=> Biliverdin. Bilirubin + NADP+ <=> Biliverdin + NADPH + H+ (R02393, EC 1.3.1.24). Catalysed by biliverdin reductase: BLVRA; biliverdin reductase / flavin reductase: BLVRB.
Long-chain acyl-CoA <=> Long-chain fatty acid. Long-chain acyl-CoA + H2O <=> Long-chain fatty acid + CoA (R09450, EC 3.1.2.2). Catalysed by acyl-coenzyme A thioesterase 1/2/4: 136117937, ACOT4 (136117962); acyl-coenzyme A thioesterase THEM4: THEM4 (136133585); acyl-coenzyme A thioesterase 7: ACOT7 (136125749).
Long-chain acyl-CoA <=> Long-chain alcohol. Long-chain acyl-CoA + 2 NADPH + 2 H+ <=> Long-chain alcohol + 2 NADP+ + CoA (R10104, EC 1.2.1.84). Catalysed by alcohol-forming fatty acyl-CoA reductase: FAR1 (136126648), FAR2 (136130629).
(S)-3-Hydroxybutanoyl-CoA <=> Crotonoyl-CoA. (S)-3-Hydroxybutanoyl-CoA <=> Crotonoyl-CoA + H2O (R03026, EC 4.2.1.17). Catalysed by enoyl-CoA hydratase: ECHS1 (136136145); enoyl-CoA hydratase / 3-hydroxyacyl-CoA dehydrogenase / 3,2-trans-enoyl-CoA isomerase: EHHADH; enoyl-CoA hydratase / long-chain 3-hydroxyacyl-CoA dehydrogenase: HADHA (136133786).
(S)-2-Methylbutanoyl-CoA <=> 2-Methylbut-2-enoyl-CoA. (S)-2-Methylbutanoyl-CoA + Acceptor <=> 2-Methylbut-2-enoyl-CoA + Reduced acceptor (R03172, EC 1.3.8.1, 1.3.8.5, 1.3.8.7). Catalysed by butyryl-CoA dehydrogenase: ACADS; acyl-CoA dehydrogenase: ACADM; short-chain 2-methylacyl-CoA dehydrogenase: ACADSB.
Links (S)-2-Methylbutanoyl-CoA and CoA. (S)-2-Methylbutanoyl-CoA + Enzyme N6-(dihydrolipoyl)lysine <=> CoA + [Dihydrolipoyllysine-residue (2-methylpropanoyl)transferase] S-(2-methylbutanoyl)dihydrolipoyllysine (R03174, EC 2.3.1.168). Catalysed by 2-oxoisovalerate dehydrogenase E2 component (dihydrolipoyl transacylase): DBT (136129259).
Lathosterol <=> 5alpha-Cholest-8-en-3beta-ol (R03353, EC 5.3.3.5). Catalysed by cholestenol Delta-isomerase: EBP.
Calcidiol <=> Vitamin D3. Calcidiol + [Oxidized NADPH---hemoprotein reductase] + H2O <=> Vitamin D3 + [Reduced NADPH---hemoprotein reductase] + Oxygen (R03611, EC 1.14.14.24). Catalysed by vitamin D 25-hydroxylase: CYP2R1 (136127290).
5-Phosphoribosylamine <=> 5'-Phosphoribosylglycinamide. ATP + 5-Phosphoribosylamine + Glycine <=> ADP + Orthophosphate + 5'-Phosphoribosylglycinamide (R04144, EC 6.3.4.13). Catalysed by phosphoribosylamine--glycine ligase / phosphoribosylglycinamide formyltransferase / phosphoribosylformylglycinamidine cyclo-ligase: GART (136122199).
5'-Phosphoribosylglycinamide <=> 5'-Phosphoribosyl-N-formylglycinamide. 10-Formyltetrahydrofolate + 5'-Phosphoribosylglycinamide <=> Tetrahydrofolate + 5'-Phosphoribosyl-N-formylglycinamide (R04325, EC 2.1.2.2). Catalysed by phosphoribosylamine--glycine ligase / phosphoribosylglycinamide formyltransferase / phosphoribosylformylglycinamidine cyclo-ligase: GART.
5'-Phosphoribosyl-N-formylglycinamide <=> 2-(Formamido)-N1-(5'-phosphoribosyl)acetamidine. ATP + 5'-Phosphoribosyl-N-formylglycinamide + L-Glutamine + H2O <=> ADP + Orthophosphate + 2-(Formamido)-N1-(5'-phosphoribosyl)acetamidine + L-Glutamate (R04463, EC 6.3.5.3). Catalysed by phosphoribosylformylglycinamidine synthase: PFAS (136138235).
2-(Formamido)-N1-(5'-phosphoribosyl)acetamidine <=> Aminoimidazole ribotide. ATP + 2-(Formamido)-N1-(5'-phosphoribosyl)acetamidine <=> ADP + Orthophosphate + Aminoimidazole ribotide (R04208, EC 6.3.3.1). Catalysed by phosphoribosylamine--glycine ligase / phosphoribosylglycinamide formyltransferase / phosphoribosylformylglycinamidine cyclo-ligase: GART.
1-(5-Phospho-D-ribosyl)-5-amino-4-imidazolecarboxylate <=> Aminoimidazole ribotide. 1-(5-Phospho-D-ribosyl)-5-amino-4-imidazolecarboxylate <=> Aminoimidazole ribotide + CO2 (R04209, EC 4.1.1.21). Catalysed by phosphoribosylaminoimidazole carboxylase / phosphoribosylaminoimidazole-succinocarboxamide synthase: PAICS (136123332).
1-(5-Phospho-D-ribosyl)-5-amino-4-imidazolecarboxylate <=> 1-(5'-Phosphoribosyl)-5-amino-4-(N-succinocarboxamide)-imidazole. ATP + 1-(5-Phospho-D-ribosyl)-5-amino-4-imidazolecarboxylate + L-Aspartate <=> ADP + Orthophosphate + 1-(5'-Phosphoribosyl)-5-amino-4-(N-succinocarboxamide)-imidazole (R04591, EC 6.3.2.6). Catalysed by phosphoribosylaminoimidazole carboxylase / phosphoribosylaminoimidazole-succinocarboxamide synthase: PAICS.
1-(5'-Phosphoribosyl)-5-amino-4-(N-succinocarboxamide)-imidazole <=> 1-(5'-Phosphoribosyl)-5-amino-4-imidazolecarboxamide. 1-(5'-Phosphoribosyl)-5-amino-4-(N-succinocarboxamide)-imidazole <=> Fumarate + 1-(5'-Phosphoribosyl)-5-amino-4-imidazolecarboxamide (R04559, EC 4.3.2.2). Catalysed by adenylosuccinate lyase: ADSL (136131603).
1-(5'-Phosphoribosyl)-5-amino-4-imidazolecarboxamide <=> 1-(5'-Phosphoribosyl)-5-formamido-4-imidazolecarboxamide. 10-Formyltetrahydrofolate + 1-(5'-Phosphoribosyl)-5-amino-4-imidazolecarboxamide <=> Tetrahydrofolate + 1-(5'-Phosphoribosyl)-5-formamido-4-imidazolecarboxamide (R04560, EC 2.1.2.3). Catalysed by phosphoribosylaminoimidazolecarboxamide formyltransferase / IMP cyclohydrolase: ATIC.
(2S,3S)-3-Hydroxy-2-methylbutanoyl-CoA <=> 2-Methylacetoacetyl-CoA. (2S,3S)-3-Hydroxy-2-methylbutanoyl-CoA + NAD+ <=> 2-Methylacetoacetyl-CoA + NADH + H+ (R04203, EC 1.1.1.178, 1.1.1.35). Catalysed by 3-hydroxyacyl-CoA dehydrogenase: HADH; enoyl-CoA hydratase / 3-hydroxyacyl-CoA dehydrogenase / 3,2-trans-enoyl-CoA isomerase: EHHADH; 3-hydroxyacyl-CoA dehydrogenase / 3-hydroxy-2-methylbutyryl-CoA dehydrogenase: HSD17B10 (136142646).
(2S,3S)-3-Hydroxy-2-methylbutanoyl-CoA <=> 2-Methylbut-2-enoyl-CoA. (2S,3S)-3-Hydroxy-2-methylbutanoyl-CoA <=> 2-Methylbut-2-enoyl-CoA + H2O (R04204, EC 4.2.1.17). Catalysed by enoyl-CoA hydratase: ECHS1; enoyl-CoA hydratase / 3-hydroxyacyl-CoA dehydrogenase / 3,2-trans-enoyl-CoA isomerase: EHHADH; enoyl-CoA hydratase / long-chain 3-hydroxyacyl-CoA dehydrogenase: HADHA.
Lathosterol <=> 7-Dehydrocholesterol. Lathosterol + 2 Ferrocytochrome b5 + Oxygen + 2 H+ <=> 7-Dehydrocholesterol + 2 Ferricytochrome b5 + 2 H2O (R07215, EC 1.14.19.20). Catalysed by Delta7-sterol 5-desaturase: SC5D.
1,7-Dimethylxanthine <=> Caffeine. Caffeine + NADPH + Oxygen + H+ <=> 1,7-Dimethylxanthine + NADP+ + Formaldehyde + H2O (R07939, EC 1.14.14.1). Catalysed by cytochrome P450 family 1 subfamily A2: 136117874.
1,7-Dimethylxanthine <=> 5-Acetylamino-6-formylamino-3-methyluracil (R07940, EC 2.3.1.5). Catalysed by arylamine N-acetyltransferase: 136141779.
1,7-Dimethylxanthine <=> 1,7-Dimethyluric acid. 1,7-Dimethylxanthine + Oxygen + H2O <=> 1,7-Dimethyluric acid + Hydrogen peroxide (R07977, EC 1.17.3.2). Catalysed by xanthine dehydrogenase/oxidase: XDH (136133424).
alpha-D-Glucose <=> alpha-D-Glucose 6-phosphate. alpha-D-Glucose + ADP <=> alpha-D-Glucose 6-phosphate + AMP (R09085, EC 2.7.1.147). Catalysed by ADP-dependent glucokinase: ADPGK.
Very-long-chain (3R)-3-hydroxyacyl-CoA <=> Very-long-chain 3-oxoacyl-CoA. Very-long-chain (3R)-3-hydroxyacyl-CoA + NADP+ <=> Very-long-chain 3-oxoacyl-CoA + NADPH + H+ (R10826, EC 1.1.1.330). Catalysed by 17beta-estradiol 17-dehydrogenase / very-long-chain 3-oxoacyl-CoA reductase: HSD17B12 (136127235).
Very-long-chain (3R)-3-hydroxyacyl-CoA <=> Very-long-chain trans-2,3-dehydroacyl-CoA. Very-long-chain (3R)-3-hydroxyacyl-CoA <=> Very-long-chain trans-2,3-dehydroacyl-CoA + H2O (R10827, EC 4.2.1.134). Catalysed by very-long-chain (3R)-3-hydroxyacyl-CoA dehydratase: HACD3 (136118042), HACD1 (136118802), HACD2 (136122423), HACD4 (136124731).
Very-long-chain trans-2,3-dehydroacyl-CoA <=> Very-long-chain acyl-CoA. Very-long-chain acyl-CoA + NADP+ <=> Very-long-chain trans-2,3-dehydroacyl-CoA + NADPH + H+ (R10828, EC 1.3.1.93). Catalysed by very-long-chain enoyl-CoA reductase: TECR (136120622).
UDP-glucose <=> D-Glucose 1-phosphate. UDP-glucose + H2O <=> UMP + D-Glucose 1-phosphate (R00287, EC 3.6.1.9). Catalysed by ectonucleotide pyrophosphatase/phosphodiesterase family member 1/3: ENPP3 (136131755), ENPP1 (136131845).
UDP-glucose <=> D-Glucose 1-phosphate. UTP + D-Glucose 1-phosphate <=> Diphosphate + UDP-glucose (R00289, EC 2.7.7.9). Catalysed by UTP--glucose-1-phosphate uridylyltransferase: UGP2 (136133778).
UDP-glucose <=> Amylose. UDP-glucose + Amylose <=> UDP + Amylose (R00292, EC 2.4.1.11). Catalysed by glycogen synthase: GYS2 (136130333), GYS1 (136140972); glycogenin: GYG1 (136122280), GYG2 (136142744).
D-Fructose <=> D-Fructose 6-phosphate. ATP + D-Fructose <=> ADP + D-Fructose 6-phosphate (R00760, EC 2.7.1.1). Catalysed by hexokinase: HK3, HK2, HKDC1, HK1.
Sucrose <=> D-Fructose. Sucrose + H2O <=> D-Fructose + D-Glucose (R00801, EC 3.2.1.10, 3.2.1.20, 3.2.1.48). Catalysed by sucrase-isomaltase: SI (136122824); maltase-glucoamylase: 136127961; lysosomal alpha-glucosidase: GAA (136138109); neutral alpha-glucosidase C: GANC (136118447).
(S)-3-Methyl-2-oxopentanoic acid + Enzyme N6-(lipoyl)lysine <=> [Dihydrolipoyllysine-residue (2-methylpropanoyl)transferase] S-(2-methylbutanoyl)dihydrolipoyllysine + CO2 (R04225, EC 1.2.4.4). Catalysed by 2-oxoisovalerate dehydrogenase E1 component subunit alpha: BCKDHA (136140405); 2-oxoisovalerate dehydrogenase E1 component subunit beta: BCKDHB (136131772).
Episterol + 2 Ferrocytochrome b5 + Oxygen + 2 H+ <=> 5,7,24(28)-Ergostatrienol + 2 Ferricytochrome b5 + 2 H2O (R07505). Catalysed by Delta7-sterol 5-desaturase: SC5D.
Enzyme N6-(dihydrolipoyl)lysine + NAD+ <=> Enzyme N6-(lipoyl)lysine + NADH + H+ (R07618, EC 1.8.1.4). Catalysed by dihydrolipoyl dehydrogenase: DLD.

## Other genes on the map
PDHX (136126523): dihydrolipoamide dehydrogenase-binding protein of pyruvate dehydrogenase complex [K13997]
BPNT2 (136137075): Golgi-resident PAP phosphatase [K15759; EC 3.1.3.7]

The pathway described above: Biosynthesis of secondary metabolites - Phocoena phocoena (harbor porpoise)
KEGG pathway pphc01110

## Modules complete in this genome
C10-C20 isoprenoid biosynthesis, non-plant eukaryotes (M00367)
C5 isoprenoid biosynthesis, mevalonate pathway (M00095)
Heme biosynthesis, animals and fungi, glycine => heme (M00868)
